AGORA2 Escherichia coli 96 154: Histidine metabolism
Organism: Escherichia coli 96 154
17 reactions and 20 genes.

1. ATP phosphoribosyltransferase, EC 2.4.2.17
   ATP + 5-Phospho-alpha-D-ribose 1-diphosphate => Diphosphate + 1-(5-Phosphoribosyl)-ATP  (cytosol)
   Genes: 869683.4.713_1.peg

2. phosphoribosyl-ATP pyrophosphatase, EC 3.6.1.31
   Water + 1-(5-Phosphoribosyl)-ATP => proton + Diphosphate + 1-(5-Phosphoribosyl)-AMP  (cytosol)
   Genes: 869683.4.720_5_4.peg

3. phosphoribosyl-AMP cyclohydrolase, EC 3.5.4.19
   Water + 1-(5-Phosphoribosyl)-AMP => 1-(5-Phosphoribosyl)-5-[(5-phosphoribosylamino)methylideneamino]imidazole-4-carboxamide  (cytosol)
   Genes: 869683.4.720_5_4.peg

4. 1-(5-phosphoribosyl)-5-[(5-phosphoribosylamino)methylideneamino)imidazole-4-carboxamide isomerase, EC 5.3.1.16
   1-(5-Phosphoribosyl)-5-[(5-phosphoribosylamino)methylideneamino]imidazole-4-carboxamide <=> 5-[(5-phospho-1-deoxyribulos-1-ylamino)methylideneamino]-1-(5-phosphoribosyl)imidazole-4-carboxamide  (cytosol)
   Genes: 869683.4.718_6.peg

5. Imidazole-glycerol-3-phosphate synthase, EC 2.4.2.-
   L-glutamine + 5-[(5-phospho-1-deoxyribulos-1-ylamino)methylideneamino]-1-(5-phosphoribosyl)imidazole-4-carboxamide => 5-Amino-1-(5-Phospho-D-ribosyl)imidazole-4-carboxamide + D-erythro-1-(Imidazol-4-yl)glycerol 3-phosphate + L-glutamate + proton  (cytosol)
   Genes: 869683.4.717_7.peg

6. imidazoleglycerol-phosphate dehydratase, EC 4.2.1.19
   D-erythro-1-(Imidazol-4-yl)glycerol 3-phosphate => Water + 3-(Imidazol-4-yl)-2-oxopropyl phosphate  (cytosol)
   Genes: 869683.4.716_11_8.peg

7. Histidinol-phosphate aminotransferase (EC 2.6.1.9)
   2-Oxoglutarate + L-Histidinol phosphate <=> L-glutamate + 3-(Imidazol-4-yl)-2-oxopropyl phosphate  (cytosol)
   Genes: 869683.4.715_9.peg

8. histidinol-phosphatase, EC 3.1.3.15
   Water + L-Histidinol phosphate => L-Histidinol + hydrogenphosphate  (cytosol)
   Genes: 869683.4.716_11_8.peg

9. histidinol dehydrogenase, EC 1.1.1.23
   Water + L-Histidinol + 2 Nicotinamide adenine dinucleotide => 3 proton + L-histidine + 2 Nicotinamide adenine dinucleotide - reduced  (cytosol)
   Genes: 869683.4.714_15.peg

10. Histidine Decarboxylase, EC 4.1.1.22, 4.1.1.28
   proton + L-histidine => Carbon dioxide + Histamine  (cytosol)
   Genes: EC96154_RS10000 or WP_001005579.1

11. L-histidinol:NAD+ oxidoreductase
   L-Histidinol + Nicotinamide adenine dinucleotide <=> proton + L-Histidinal + Nicotinamide adenine dinucleotide - reduced  (cytosol)
   Genes: (EC96154_RS19395 or WP_001369878.1) or (EC96154_RS19395 or WP_001369878.1)

12. L-histidinal:NAD+ oxidoreductase
   Water + L-Histidinal + Nicotinamide adenine dinucleotide => 2 proton + L-histidine + Nicotinamide adenine dinucleotide - reduced  (cytosol)
   Genes: (EC96154_RS19395 or WP_001369878.1) or (WP_001369878.1 or EC96154_RS19395)

13. Imidazole Acetaldeyde Dehydrogenase, EC 1.2.1.3
   Water + imidazole-4-acetaldehyde + Nicotinamide adenine dinucleotide => 2 proton + imidazol-4-ylacetate + Nicotinamide adenine dinucleotide - reduced  (cytosol)
   Genes: WP_000115961.1 or WP_001065570.1 or WP_000183978.1 or WP_001075711.1 or WP_000153502.1

14. iad[c] amidohydrolase, EC 3.5.1.4
   Water + Indole-3-acetamide => indole-3-acetate + Ammonium  (cytosol)
   Genes: EC96154_RS06380

15. Imidazolonepropionase, EC 3.5.2.7
   4-Imidazolone-5-propanoate + Water => N-Formimidoyl-L-glutamate + proton  (cytosol)
   Genes: WP_071529037.1

16. formimidoylglutamase, EC 3.5.3.8
   N-Formimidoyl-L-glutamate + Water + proton => Formamide + L-glutamate  (cytosol)
   Genes: EC96154_RS09740

17. N-Formyl-L-aspartate amidohydrolase
   Water + N-Formyl-L-aspartate <=> L-aspartate + Formate  (cytosol)
   Genes: EC96154_RS20610

Genes: 869683.4.713_1.peg, EC96154_RS09740, EC96154_RS10000, WP_001005579.1, 869683.4.714_15.peg, EC96154_RS19395, WP_001369878.1, 869683.4.716_11_8.peg, 869683.4.715_9.peg, 869683.4.717_7.peg, WP_000115961.1, WP_001065570.1, WP_000183978.1, WP_001075711.1, WP_000153502.1, EC96154_RS06380, WP_071529037.1, EC96154_RS20610, 869683.4.720_5_4.peg, 869683.4.718_6.peg